Fatty acid biosynthesis in Bacteroidales bacterium UBA6360
Subsystem of 1950683.0 (lanl/friendlyNets), a genome-scale metabolic model of Bacteroidales bacterium UBA6360. It holds 17 reactions and 10 genes.
The model file names no subsystems; reactions are grouped by the subsystem or pathway that their identifiers have in BiGG, VMH, KEGG or MetaCyc, so a group may be only a fragment of its pathway.

- (R)-3-Hydroxyoctanoyl-[acyl-carrier protein] ⇌ (2E)-Octenoyl-[acp] + H2O in the cytosol. (3R)-3-Hydroxybutanoyl-[acyl-carrier-protein] hydro-lyase (EC 2.3.1.85, 2.3.1.86, 4.2.1.58), encoded by MDA3822730.1 or MDA3821339.1.
- (R)-3-Hydroxybutanoyl-[acyl-carrier protein] ⇌ But-2-enoyl-[acyl-carrier protein] + H2O in the cytosol. (3R)-3-Hydroxybutanoyl-[acyl-carrier-protein] hydro-lyase (EC 4.2.1.58), encoded by MDA3822730.1 or MDA3821339.1.
- D-3-Hydroxyhexanoyl-[acp] ⇌ (2E)-Hexenoyl-[acp] + H2O in the cytosol. (3R)-3-Hydroxybutanoyl-[acyl-carrier-protein] hydro-lyase (EC 2.3.1.85, 2.3.1.86, 4.2.1.58), encoded by MDA3822730.1 or MDA3821339.1.
- ATP + CoA + Palmitate → Palmitoyl-CoA + PPi + AMP + H+ in the cytosol. Palmitate:CoA ligase (AMP-forming) (EC 6.2.1.3), encoded by MDA3822228.1 or MDA3822925.1 or MDA3821412.1.
- D-3-Hydroxydodecanoyl-[acp] ⇌ (2E)-Dodecenoyl-[acp] + H2O in the cytosol. (3R)-3-Hydroxybutanoyl-[acyl-carrier-protein] hydro-lyase (EC 2.3.1.85, 2.3.1.86, 4.2.1.58), encoded by MDA3822730.1 or MDA3821339.1.
- ATP + Acetyl-CoA + H2CO3 → ADP + Phosphate + H+ + Malonyl-CoA in the cytosol. Acetyl-CoA:carbon-dioxide ligase (ADP-forming) (EC 6.4.1.2), encoded by MDA3823438.1 or MDA3823136.1 or MDA3823438.1 or MDA3823136.1.
- H+ + Malonyl-CoA + ACP → CoA + Malonyl-acyl-carrierprotein- in the cytosol. Malonyl-CoA:[acyl-carrier-protein] S-malonyltransferase (EC 2.3.1.39, 2.3.1.85, 2.3.1.86), no gene assigned.
- Butyryl-ACP + Malonyl-acyl-carrierprotein- → 3-Oxohexanoyl-[acp] + CO2 + ACP in the cytosol. butyryl-[acyl-carrier protein]:malonyl-[acyl-carrier-protein] C-acyltransferase (decarboxylating) (EC 2.3.1.179, 2.3.1.180, 2.3.1.41), encoded by MDA3823424.1.
- Hexanoyl-ACP + H+ + Malonyl-acyl-carrierprotein- → 3-oxooctanoyl-acp + CO2 + ACP in the cytosol. hexanoyl-[acyl-carrier protein]:malonyl-[acyl-carrier-protein] C-acyltransferase (decarboxylating) (EC 2.3.1.179, 2.3.1.180, 2.3.1.41), encoded by MDA3823424.1.
- Acetyl-CoA + Malonyl-acyl-carrierprotein- → Acetoacetyl-ACP + CoA + CO2 in the cytosol. FabH (EC 2.3.1.180), encoded by MDA3821769.1 or MDA3822702.1.
- Decanoyl-ACP + Malonyl-acyl-carrierprotein- → 3-oxododecanoyl-acp + CO2 + ACP in the cytosol. Decanoyl-[acyl-carrier protein]:malonyl-[acyl-carrier-protein] C-acyltransferase (decarboxylating) (EC 2.3.1.179, 2.3.1.180, 2.3.1.41), encoded by MDA3823424.1.
- Dodecanoyl-ACP + Malonyl-acyl-carrierprotein- → 3-oxotetradecanoyl-acp + CO2 + ACP in the cytosol. dodecanoyl-[acyl-carrier-protein]:malonyl-[acyl-carrier-protein] C-acyltransferase (decarboxylating) (EC 2.3.1.179, 2.3.1.180, 2.3.1.41), encoded by MDA3823424.1.
- NADPH + 3-oxotetradecanoyl-acp → NADP + HMA in the cytosol. (3R)-3-Hydroxytetradecanoyl-[acyl-carrier-protein]:NADP+ oxidoreductase (EC 1.1.1.100, 2.3.1.85, 2.3.1.86), no gene assigned.
- Acetyl-ACP + Malonyl-acyl-carrierprotein- → CO2 + Acetoacetyl-ACP + ACP in the cytosol. Acyl-[acyl-carrier-protein]:malonyl-[acyl-carrier-protein] C-acyltransferase (decarboxylating) (EC 2.3.1.179, 2.3.1.180, 2.3.1.41), encoded by MDA3823424.1.
- Myristoyl-ACP + Malonyl-acyl-carrierprotein- → 3-oxohexadecanoyl-acp + CO2 + ACP in the cytosol. Tetradecanoyl-[acyl-carrier protein]:malonyl-[acyl-carrier-protein] C-acyltransferase (decarboxylating) (EC 2.3.1.179, 2.3.1.180, 2.3.1.41), encoded by MDA3823424.1.
- Octanoyl-ACP + Malonyl-acyl-carrierprotein- → 3-oxodecanoyl-acp + CO2 + ACP in the cytosol. Octanoyl-[acyl-carrier protein]:malonyl-[acyl-carrier-protein] C-acyltransferase (decarboxylating) (EC 2.3.1.179, 2.3.1.180, 2.3.1.41), encoded by MDA3823424.1.
- R-3-hydroxypalmitoyl-acyl-carrierprotein- ⇌ (2E)-Hexadecenoyl-[acp] + H2O in the cytosol. (3R)-3-Hydroxypalmitoyl-[acyl-carrier-protein] hydro-lyase (EC 2.3.1.85, 2.3.1.86, 4.2.1.61), encoded by MDA3822730.1 or MDA3821339.1.